A KEGG organism pathway
Organism: Chlamydia trachomatis L2/434/Bu (Prokaryotes > Bacteria > Chlamydiota > Chlamydia) (part 2 of 3)
Projected from a reference pathway through KEGG orthologs, so not all of it need apply to this organism.

## Reaction sequence 14 (genes listed for only part of it)
4) 5-Amino-6-(5'-phospho-D-ribitylamino)uracil <=> 5-Amino-6-(1-D-ribitylamino)uracil. Reaction R07280. No gene is listed for this step.
5) New starting compound: D-Ribulose 5-phosphate <=> L-3,4-Dihydroxybutan-2-one 4-phosphate. D-Ribulose 5-phosphate <=> L-3,4-Dihydroxybutan-2-one 4-phosphate + Formate (R07281, EC 4.1.99.12). Catalysed by 3,4-dihydroxy 2-butanone 4-phosphate synthase / GTP cyclohydrolase II: ribA.
6) 5-Amino-6-(1-D-ribitylamino)uracil + L-3,4-Dihydroxybutan-2-one 4-phosphate <=> 6,7-Dimethyl-8-(D-ribityl)lumazine. 5-Amino-6-(1-D-ribitylamino)uracil + L-3,4-Dihydroxybutan-2-one 4-phosphate <=> 6,7-Dimethyl-8-(D-ribityl)lumazine + 2 H2O + Orthophosphate (R04457, EC 2.5.1.78). Catalysed by 6,7-dimethyl-8-ribityllumazine synthase: ribH (CTL0101).
7) 6,7-Dimethyl-8-(D-ribityl)lumazine <=> Riboflavin. 2 6,7-Dimethyl-8-(D-ribityl)lumazine <=> Riboflavin + 5-Amino-6-(1-D-ribitylamino)uracil (R00066, EC 2.5.1.9). Catalysed by riboflavin synthase: ribC (CTL0662).
8) Riboflavin <=> FMN. ATP + Riboflavin <=> ADP + FMN (R00549, EC 2.7.1.26). Catalysed by riboflavin kinase / FMN adenylyltransferase: ribF (CTL0348).
9) FMN <=> FAD. ATP + FMN <=> Diphosphate + FAD (R00161, EC 2.7.7.2). Catalysed by riboflavin kinase / FMN adenylyltransferase: ribF.

## Reaction sequence 15 (genes listed for only part of it)
1) UDP-N-acetyl-alpha-D-glucosamine <=> UDP-3-O-(3-hydroxytetradecanoyl)-N-acetylglucosamine. (3R)-3-Hydroxytetradecanoyl-[acyl-carrier protein] + UDP-N-acetyl-alpha-D-glucosamine <=> Acyl-carrier protein + UDP-3-O-(3-hydroxytetradecanoyl)-N-acetylglucosamine (R04567, EC 2.3.1.129). Catalysed by UDP-N-acetylglucosamine acyltransferase: lpxA (CTL0793).
2) UDP-3-O-(3-hydroxytetradecanoyl)-N-acetylglucosamine <=> UDP-3-O-(3-hydroxytetradecanoyl)-D-glucosamine. UDP-3-O-(3-hydroxytetradecanoyl)-N-acetylglucosamine + H2O <=> UDP-3-O-(3-hydroxytetradecanoyl)-D-glucosamine + Acetate (R04587, EC 3.5.1.108). Catalysed by UDP-3-O-[3-hydroxymyristoyl] N-acetylglucosamine deacetylase: lpxC (CTL0795).
3) UDP-3-O-(3-hydroxytetradecanoyl)-D-glucosamine <=> UDP-2,3-bis(3-hydroxytetradecanoyl)glucosamine. UDP-3-O-(3-hydroxytetradecanoyl)-D-glucosamine + (3R)-3-Hydroxytetradecanoyl-[acyl-carrier protein] <=> UDP-2,3-bis(3-hydroxytetradecanoyl)glucosamine + Acyl-carrier protein (R04550, EC 2.3.1.191). Catalysed by UDP-3-O-[3-hydroxymyristoyl] glucosamine N-acyltransferase: lpxD (CTL0495).
4) UDP-2,3-bis(3-hydroxytetradecanoyl)glucosamine <=> Lipid X. Reaction R04549. No gene is listed for this step.
5) UDP-2,3-bis(3-hydroxytetradecanoyl)glucosamine + Lipid X <=> Lipid A disaccharide. UDP-2,3-bis(3-hydroxytetradecanoyl)glucosamine + Lipid X <=> UDP + Lipid A disaccharide (R04606, EC 2.4.1.182). Catalysed by lipid-A-disaccharide synthase: lpxB (CTL0668).
6) Lipid A disaccharide <=> 2,3,2'3'-Tetrakis(3-hydroxytetradecanoyl)-D-glucosaminyl-1,6-beta-D-glucosamine 1,4'-bisphosphate. ATP + Lipid A disaccharide <=> ADP + 2,3,2'3'-Tetrakis(3-hydroxytetradecanoyl)-D-glucosaminyl-1,6-beta-D-glucosamine 1,4'-bisphosphate (R04657, EC 2.7.1.130). Catalysed by tetraacyldisaccharide 4'-kinase: CTL0659.
7) 2,3,2'3'-Tetrakis(3-hydroxytetradecanoyl)-D-glucosaminyl-1,6-beta-D-glucosamine 1,4'-bisphosphate <=> 3-Deoxy-D-manno-octulosonyl-lipid IV(A). 2,3,2'3'-Tetrakis(3-hydroxytetradecanoyl)-D-glucosaminyl-1,6-beta-D-glucosamine 1,4'-bisphosphate + CMP-3-deoxy-D-manno-octulosonate <=> 3-Deoxy-D-manno-octulosonyl-lipid IV(A) + CMP (R04658, EC 2.4.99.12). Catalysed by 3-deoxy-D-manno-octulosonic-acid transferase: gseA (CTL0460).
8) 3-Deoxy-D-manno-octulosonyl-lipid IV(A) <=> KDO2-lipid IVA. 3-Deoxy-D-manno-octulosonyl-lipid IV(A) + CMP-3-deoxy-D-manno-octulosonate <=> KDO2-lipid IVA + CMP (R05074, EC 2.4.99.13). Catalysed by 3-deoxy-D-manno-octulosonic-acid transferase: gseA.
9) KDO2-lipid IVA <=> Lauroyl-KDO2-lipid IV(A). Dodecanoyl-[acyl-carrier protein] + KDO2-lipid IVA <=> Lauroyl-KDO2-lipid IV(A) + Acyl-carrier protein (R05146, EC 2.3.1.241). Catalysed by Kdo2-lipid IVA lauroyltransferase/acyltransferase: htrB (CTL0265).
10) Lauroyl-KDO2-lipid IV(A) <=> KDO2-lipid A. Reaction R05075. No gene is listed for this step.

## Reaction sequence 16 (genes listed for only part of it)
1) Oxaloacetate <=> Phosphoenolpyruvate. GTP + Oxaloacetate <=> GDP + Phosphoenolpyruvate + CO2 (R00431, EC 4.1.1.32). Catalysed by phosphoenolpyruvate carboxykinase (GTP): pckA (CTL0079). Alternatively: ITP + Oxaloacetate <=> IDP + Phosphoenolpyruvate + CO2 (R00726, EC 4.1.1.32). Catalysed by phosphoenolpyruvate carboxykinase (GTP): pckA.
2) Phosphoenolpyruvate <=> 2-Phospho-D-glycerate. Reaction R00658 (eno), as in step 5 of reaction sequence 8.
3) 2-Phospho-D-glycerate <=> 3-Phospho-D-glycerate. Reaction R01518 (pgmA), as in step 4 of reaction sequence 8.
4) 3-Phospho-D-glycerate <=> 3-Phospho-D-glyceroyl phosphate. Reaction R01512 (pgk), as in step 3 of reaction sequence 8.
5) 3-Phospho-D-glyceroyl phosphate <=> D-Glyceraldehyde 3-phosphate. Reaction R01061 (gapA), as in step 2 of reaction sequence 8.
6) D-Glyceraldehyde 3-phosphate <=> Glycerone phosphate. Reaction R01015 (tpiS), as in step 1 of reaction sequence 8.
7) Glycerone phosphate + D-Glyceraldehyde 3-phosphate <=> D-Fructose 1,6-bisphosphate. Reaction R01068 (dhnA), as in step 5 of reaction sequence 13.
8) D-Fructose 1,6-bisphosphate <=> D-Fructose 6-phosphate. Reaction R00762. No gene is listed for this step.

## Reaction sequence 17 (genes listed for only part of it)
1) D-Glyceraldehyde 3-phosphate + Pyruvate <=> 1-Deoxy-D-xylulose 5-phosphate. Pyruvate + D-Glyceraldehyde 3-phosphate <=> 1-Deoxy-D-xylulose 5-phosphate + CO2 (R05636, EC 2.2.1.7). Catalysed by 1-deoxy-D-xylulose-5-phosphate synthase: dxs (CTL0585).
2) 1-Deoxy-D-xylulose 5-phosphate <=> 2-C-Methyl-D-erythritol 4-phosphate. 2-C-Methyl-D-erythritol 4-phosphate + NADP+ <=> 1-Deoxy-D-xylulose 5-phosphate + NADPH + H+ (R05688, EC 1.1.1.267). Catalysed by 1-deoxy-D-xylulose-5-phosphate reductoisomerase: dxr (CTL0327).
3) 2-C-Methyl-D-erythritol 4-phosphate <=> 4-(Cytidine 5'-diphospho)-2-C-methyl-D-erythritol. 2-C-Methyl-D-erythritol 4-phosphate + CTP <=> 4-(Cytidine 5'-diphospho)-2-C-methyl-D-erythritol + Diphosphate (R05633, EC 2.7.7.60). Catalysed by 2-C-methyl-D-erythritol 4-phosphate cytidylyltransferase: ispD (CTL0722).
4) 4-(Cytidine 5'-diphospho)-2-C-methyl-D-erythritol <=> 2-Phospho-4-(cytidine 5'-diphospho)-2-C-methyl-D-erythritol. 4-(Cytidine 5'-diphospho)-2-C-methyl-D-erythritol + ATP <=> 2-Phospho-4-(cytidine 5'-diphospho)-2-C-methyl-D-erythritol + ADP (R05634, EC 2.7.1.148). Catalysed by 4-diphosphocytidyl-2-C-methyl-D-erythritol kinase: ispE (CTL0173).
5) 2-Phospho-4-(cytidine 5'-diphospho)-2-C-methyl-D-erythritol <=> 2-C-Methyl-D-erythritol 2,4-cyclodiphosphate. 2-Phospho-4-(cytidine 5'-diphospho)-2-C-methyl-D-erythritol <=> 2-C-Methyl-D-erythritol 2,4-cyclodiphosphate + CMP (R05637, EC 4.6.1.12). Catalysed by 2-C-methyl-D-erythritol 2,4-cyclodiphosphate synthase: ispF (CTL0693).
6) 2-C-Methyl-D-erythritol 2,4-cyclodiphosphate <=> 1-Hydroxy-2-methyl-2-butenyl 4-diphosphate. 2-C-Methyl-D-erythritol 2,4-cyclodiphosphate + 2 Reduced ferredoxin <=> 1-Hydroxy-2-methyl-2-butenyl 4-diphosphate + H2O + 2 Oxidized ferredoxin (R08689, EC 1.17.7.1). Catalysed by (E)-4-hydroxy-3-methylbut-2-enyl-diphosphate synthase: gcpE (CTL0313). Alternatively: 1-Hydroxy-2-methyl-2-butenyl 4-diphosphate + H2O + Oxidized flavodoxin <=> 2-C-Methyl-D-erythritol 2,4-cyclodiphosphate + Reduced flavodoxin (R10859, EC 1.17.7.3). Catalysed by (E)-4-hydroxy-3-methylbut-2-enyl-diphosphate synthase: gcpE.
7) 1-Hydroxy-2-methyl-2-butenyl 4-diphosphate <=> Isopentenyl diphosphate. 1-Hydroxy-2-methyl-2-butenyl 4-diphosphate + 2 Reduced ferredoxin + 2 H+ <=> Isopentenyl diphosphate + 2 Oxidized ferredoxin + H2O (R05884, EC 1.17.7.4). Catalysed by 4-hydroxy-3-methylbut-2-en-1-yl diphosphate reductase: ispH (CTL0234).
8) Isopentenyl diphosphate <=> Dimethylallyl diphosphate. Reaction R01123. No gene is listed for this step.

## Reaction sequence 18 (genes listed for only part of it)
1) Malonyl-[acyl-carrier protein] <=> Malonyl-[acp] methyl ester. Reaction R09543. No gene is listed for this step.
2) Malonyl-[acp] methyl ester <=> 3-Ketoglutaryl-[acp] methyl ester. Malonyl-[acp] methyl ester + Malonyl-[acyl-carrier protein] <=> 3-Ketoglutaryl-[acp] methyl ester + CO2 + Acyl-carrier protein (R10115, EC 2.3.1.179). Catalysed by 3-oxoacyl-[acyl-carrier-protein] synthase II: fabF.
3) 3-Ketoglutaryl-[acp] methyl ester <=> 3-Hydroxyglutaryl-[acp] methyl ester. 3-Ketoglutaryl-[acp] methyl ester + NADPH + H+ <=> 3-Hydroxyglutaryl-[acp] methyl ester + NADP+ (R10116, EC 1.1.1.100). Catalysed by 3-oxoacyl-[acyl-carrier protein] reductase: fabG.
4) 3-Hydroxyglutaryl-[acp] methyl ester <=> Enoylglutaryl-[acp] methyl ester. 3-Hydroxyglutaryl-[acp] methyl ester <=> Enoylglutaryl-[acp] methyl ester + H2O (R10117, EC 4.2.1.59). Catalysed by 3-hydroxyacyl-[acyl-carrier-protein] dehydratase: fabZ.
5) Enoylglutaryl-[acp] methyl ester <=> Glutaryl-[acp] methyl ester. Enoylglutaryl-[acp] methyl ester + NADPH + H+ <=> Glutaryl-[acp] methyl ester + NADP+ (R10118, EC 1.3.1.10). Catalysed by enoyl-[acyl-carrier protein] reductase I: fabI.
6) Glutaryl-[acp] methyl ester <=> 3-Ketopimeloyl-[acp] methyl ester. Glutaryl-[acp] methyl ester + Malonyl-[acyl-carrier protein] <=> 3-Ketopimeloyl-[acp] methyl ester + CO2 + Acyl-carrier protein (R10119, EC 2.3.1.179). Catalysed by 3-oxoacyl-[acyl-carrier-protein] synthase II: fabF.
7) 3-Ketopimeloyl-[acp] methyl ester <=> 3-Hydroxypimeloyl-[acp] methyl ester. 3-Ketopimeloyl-[acp] methyl ester + NADPH + H+ <=> 3-Hydroxypimeloyl-[acp] methyl ester + NADP+ (R10120, EC 1.1.1.100). Catalysed by 3-oxoacyl-[acyl-carrier protein] reductase: fabG.
8) 3-Hydroxypimeloyl-[acp] methyl ester <=> Enoylpimeloyl-[acp] methyl ester. 3-Hydroxypimeloyl-[acp] methyl ester <=> Enoylpimeloyl-[acp] methyl ester + H2O (R10121, EC 4.2.1.59). Catalysed by 3-hydroxyacyl-[acyl-carrier-protein] dehydratase: fabZ.
9) Enoylpimeloyl-[acp] methyl ester <=> Pimeloyl-[acyl-carrier protein] methyl ester. Enoylpimeloyl-[acp] methyl ester + NADPH + H+ <=> Pimeloyl-[acyl-carrier protein] methyl ester + NADP+ (R10122, EC 1.3.1.10). Catalysed by enoyl-[acyl-carrier protein] reductase I: fabI.
10) Pimeloyl-[acyl-carrier protein] methyl ester <=> Pimeloyl-[acyl-carrier protein]. Reaction R09725. No gene is listed for this step.

## Reaction sequence 19 (genes listed for only part of it)
1) L-Glutamyl-tRNA(Glu) <=> (S)-4-Amino-5-oxopentanoate. Reaction R04109 (hemA), as in step 2 of reaction sequence 3.
2) (S)-4-Amino-5-oxopentanoate <=> 5-Aminolevulinate. Reaction R02272 (hemL), as in step 3 of reaction sequence 3.
3) 5-Aminolevulinate <=> Porphobilinogen. Reaction R00036 (hemB), as in step 4 of reaction sequence 3.
4) Porphobilinogen <=> Hydroxymethylbilane. Reaction R00084 (hemC), as in step 5 of reaction sequence 3.
5) Hydroxymethylbilane <=> Uroporphyrinogen III. Reaction R03165 (CTL0692), as in step 6 of reaction sequence 3.
6) Uroporphyrinogen III <=> Coproporphyrinogen III. Reaction R03197 (hemE), as in step 7 of reaction sequence 3.
7) Coproporphyrinogen III <=> Coproporphyrin III. Coproporphyrinogen III + 3 Oxygen <=> Coproporphyrin III + 3 Hydrogen peroxide (R04178, EC 1.3.3.15). Catalysed by protoporphyrinogen/coproporphyrinogen III oxidase: hemG.
8) Coproporphyrin III <=> Fe-coproporphyrin III. Fe-coproporphyrin III + 2 H+ <=> Coproporphyrin III + Fe2+ (R11329, EC 4.99.1.9). Catalysed by protoporphyrin/coproporphyrin ferrochelatase: hemZ.
9) Fe-coproporphyrin III <=> Heme. Reaction R11522. No gene is listed for this step.

## Reaction sequence 20 (genes listed for only part of it)
1) L-Aspartate <=> 4-Phospho-L-aspartate. ATP + L-Aspartate <=> ADP + 4-Phospho-L-aspartate (R00480, EC 2.7.2.4). Catalysed by aspartate kinase: lysC (CTL0616).
2) 4-Phospho-L-aspartate <=> L-Aspartate 4-semialdehyde. L-Aspartate 4-semialdehyde + Orthophosphate + NADP+ <=> 4-Phospho-L-aspartate + NADPH + H+ (R02291, EC 1.2.1.11). Catalysed by aspartate-semialdehyde dehydrogenase: asd (CTL0617).
3) L-Aspartate 4-semialdehyde <=> (2S,4S)-4-Hydroxy-2,3,4,5-tetrahydrodipicolinate. L-Aspartate 4-semialdehyde + Pyruvate <=> (2S,4S)-4-Hydroxy-2,3,4,5-tetrahydrodipicolinate + H2O (R10147, EC 4.3.3.7). Catalysed by 4-hydroxy-tetrahydrodipicolinate synthase: dapA (CTL0615).
4) (2S,4S)-4-Hydroxy-2,3,4,5-tetrahydrodipicolinate <=> 2,3,4,5-Tetrahydrodipicolinate. 2,3,4,5-Tetrahydrodipicolinate + NAD+ + H2O <=> (2S,4S)-4-Hydroxy-2,3,4,5-tetrahydrodipicolinate + NADH + H+ (R04198, EC 1.17.1.8). Catalysed by 4-hydroxy-tetrahydrodipicolinate reductase: dapB (CTL0618). Alternatively: 2,3,4,5-Tetrahydrodipicolinate + NADP+ + H2O <=> (2S,4S)-4-Hydroxy-2,3,4,5-tetrahydrodipicolinate + NADPH + H+ (R04199, EC 1.17.1.8). Catalysed by 4-hydroxy-tetrahydrodipicolinate reductase: dapB.
5) 2,3,4,5-Tetrahydrodipicolinate <=> LL-2,6-Diaminoheptanedioate. LL-2,6-Diaminoheptanedioate + 2-Oxoglutarate <=> 2,3,4,5-Tetrahydrodipicolinate + L-Glutamate + H2O (R07613, EC 2.6.1.83). Catalysed by LL-diaminopimelate aminotransferase: dapL (CTL0646).
6) LL-2,6-Diaminoheptanedioate <=> meso-2,6-Diaminoheptanedioate (R02735, EC 5.1.1.7). Catalysed by diaminopimelate epimerase: dapF (CTL0689).
7) meso-2,6-Diaminoheptanedioate <=> L-Lysine. Reaction R00451. No gene is listed for this step.

## Reaction sequence 21 (genes listed for only part of it)
1) UDP <=> dUDP. Reaction R02018 (nrdA, nrdB), as in step 7 of reaction sequence 5.
2) dUDP <=> dUTP. Reaction R02331 (ndk), as in step 8 of reaction sequence 5.
3) dUTP <=> dUMP. dUTP + H2O <=> dUMP + Diphosphate (R02100, EC 3.6.1.23). Catalysed by dUTP diphosphatase: dut (CTL0544).
4) dUMP <=> dTMP. Reaction R02101 or R06613. No gene is listed for this step.
5) dTMP <=> dTDP. ATP + dTMP <=> ADP + dTDP (R02094, EC 2.7.4.9). Catalysed by dTMP kinase: tdk (CTL0440).
6) dTDP <=> dTTP. ATP + dTDP <=> ADP + dTTP (R02093, EC 2.7.4.6). Catalysed by nucleoside-diphosphate kinase: ndk.

## Reaction sequence 22 (genes listed for only part of it)
1) 2-Oxoglutarate + Enzyme N6-(lipoyl)lysine => [Dihydrolipoyllysine-residue succinyltransferase] S-succinyldihydrolipoyllysine. 2-Oxoglutarate + Thiamin diphosphate <=> 3-Carboxy-1-hydroxypropyl-ThPP + CO2 (R00621, EC 1.2.4.2). Catalysed by 2-oxoglutarate dehydrogenase E1 component: sucA (CTL0310). Then: 3-Carboxy-1-hydroxypropyl-ThPP + Enzyme N6-(lipoyl)lysine <=> [Dihydrolipoyllysine-residue succinyltransferase] S-succinyldihydrolipoyllysine + Thiamin diphosphate (R03316, EC 1.2.4.2). Catalysed by 2-oxoglutarate dehydrogenase E1 component: sucA. Alternatively: 2-Oxoglutarate + Enzyme N6-(lipoyl)lysine <=> [Dihydrolipoyllysine-residue succinyltransferase] S-succinyldihydrolipoyllysine + CO2 (R01700, EC 1.2.4.2). Catalysed by 2-oxoglutarate dehydrogenase E1 component: sucA.
2) [Dihydrolipoyllysine-residue succinyltransferase] S-succinyldihydrolipoyllysine => Succinyl-CoA + Enzyme N6-(dihydrolipoyl)lysine. Succinyl-CoA + Enzyme N6-(dihydrolipoyl)lysine <=> CoA + [Dihydrolipoyllysine-residue succinyltransferase] S-succinyldihydrolipoyllysine (R02570, EC 2.3.1.61). Catalysed by 2-oxoglutarate dehydrogenase E2 component (dihydrolipoamide succinyltransferase): sucB (CTL0311), sucB (CTL0657).
3) Enzyme N6-(dihydrolipoyl)lysine <=> Enzyme N6-(lipoyl)lysine. Enzyme N6-(dihydrolipoyl)lysine + NAD+ <=> Enzyme N6-(lipoyl)lysine + NADH + H+ (R07618, EC 1.8.1.4). Catalysed by dihydrolipoyl dehydrogenase: lpdA (CTL0820).
4) Succinyl-CoA <=> Succinate. ATP + Succinate + CoA <=> ADP + Orthophosphate + Succinyl-CoA (R00405, EC 6.2.1.5). Catalysed by succinyl-CoA synthetase alpha subunit: sucD (CTL0194); succinyl-CoA synthetase beta subunit: sucC (CTL0193).
5) Succinate <=> Fumarate. Quinone + Succinate <=> Hydroquinone + Fumarate (R02164, EC 1.3.5.1). Catalysed by succinate dehydrogenase flavoprotein subunit: sdhA (CTL0855); succinate dehydrogenase iron-sulfur subunit: sdhB (CTL0854).
6) Fumarate <=> (S)-Malate. Reaction R01082. No gene is listed for this step.
7) (S)-Malate <=> Oxaloacetate. (S)-Malate + NAD+ <=> Oxaloacetate + NADH + H+ (R00342, EC 1.1.1.37). Catalysed by malate dehydrogenase: mdhC (CTL0630).

## Reaction sequence 23 (genes listed for only part of it)
1) AMP <=> IMP. Reaction R00181. No gene is listed for this step.
2) IMP <=> Inosine. IMP + H2O <=> Inosine + Orthophosphate (R01126, EC 3.1.3.5). Catalysed by 5'/3'-nucleotidase: surE (CTL0470).
3) From the substrate of step 1: AMP <=> Adenosine. AMP + H2O <=> Adenosine + Orthophosphate (R00183, EC 3.1.3.5). Catalysed by 5'/3'-nucleotidase: surE.
4) Adenosine <=> Inosine. Adenosine + H2O <=> Inosine + Ammonia (R01560, EC 3.5.4.4). Catalysed by purine-nucleoside/S-methyl-5'-thioadenosine phosphorylase / adenosine deaminase: CTL0312.
5) Inosine <=> Hypoxanthine. Inosine + Orthophosphate <=> Hypoxanthine + alpha-D-Ribose 1-phosphate (R01863, EC 2.4.2.1). Catalysed by purine-nucleoside/S-methyl-5'-thioadenosine phosphorylase / adenosine deaminase: CTL0312.
6) Hypoxanthine <=> Xanthine. Reaction R01768 or R01769. No gene is listed for this step.
7) Xanthine <=> Urate. Reaction R02103 or R02107. No gene is listed for this step.

## Reaction sequence 24
1) Dimethylallyl diphosphate + Isopentenyl diphosphate <=> Geranyl diphosphate. Dimethylallyl diphosphate + Isopentenyl diphosphate <=> Diphosphate + Geranyl diphosphate (R01658, EC 2.5.1.1). Catalysed by geranylgeranyl diphosphate synthase, type II: ispA (CTL0892).
2) Geranyl diphosphate + Isopentenyl diphosphate <=> trans,trans-Farnesyl diphosphate. Geranyl diphosphate + Isopentenyl diphosphate <=> Diphosphate + trans,trans-Farnesyl diphosphate (R02003, EC 2.5.1.10). Catalysed by geranylgeranyl diphosphate synthase, type II: ispA.
3) trans,trans-Farnesyl diphosphate + Isopentenyl diphosphate <=> Geranylgeranyl diphosphate. trans,trans-Farnesyl diphosphate + Isopentenyl diphosphate <=> Diphosphate + Geranylgeranyl diphosphate (R02061, EC 2.5.1.29). Catalysed by geranylgeranyl diphosphate synthase, type II: ispA.

## Reaction sequence 25 (genes listed for only part of it)
1) D-Ribulose 5-phosphate <=> D-Arabinose 5-phosphate. D-Arabinose 5-phosphate <=> D-Ribulose 5-phosphate (R01530, EC 5.3.1.13). Catalysed by arabinose-5-phosphate isomerase: CTL0656.
2) D-Arabinose 5-phosphate <=> 3-Deoxy-D-manno-octulosonate 8-phosphate. 3-Deoxy-D-manno-octulosonate 8-phosphate + Orthophosphate <=> Phosphoenolpyruvate + D-Arabinose 5-phosphate + H2O (R03254, EC 2.5.1.55). Catalysed by 2-dehydro-3-deoxyphosphooctonate aldolase (KDO 8-P synthase): kdsA (CTL0024).
3) 3-Deoxy-D-manno-octulosonate 8-phosphate <=> 3-Deoxy-D-manno-octulosonate. Reaction R03350. No gene is listed for this step.
4) 3-Deoxy-D-manno-octulosonate <=> CMP-3-deoxy-D-manno-octulosonate. CTP + 3-Deoxy-D-manno-octulosonate <=> Diphosphate + CMP-3-deoxy-D-manno-octulosonate (R03351, EC 2.7.7.38). Catalysed by 3-deoxy-manno-octulosonate cytidylyltransferase (CMP-KDO synthetase): kdsB (CTL0434).

## Reaction sequence 26 (genes listed for only part of it)
1) Tetrahydrofolate <=> 5,10-Methylenetetrahydrofolate. 5,10-Methylenetetrahydrofolate + Glycine + H2O <=> Tetrahydrofolate + L-Serine (R00945, EC 2.1.2.1). Catalysed by glycine hydroxymethyltransferase: glyA (CTL0691).
2) 5,10-Methylenetetrahydrofolate <=> 5,10-Methenyltetrahydrofolate. 5,10-Methylenetetrahydrofolate + NADP+ <=> 5,10-Methenyltetrahydrofolate + NADPH (R01220, EC 1.5.1.5). Catalysed by methylenetetrahydrofolate dehydrogenase (NADP+) / methenyltetrahydrofolate cyclohydrolase: folD (CTL0334).
3) 5,10-Methenyltetrahydrofolate <=> 10-Formyltetrahydrofolate. 5,10-Methenyltetrahydrofolate + H2O <=> 10-Formyltetrahydrofolate + H+ (R01655, EC 3.5.4.9). Catalysed by methylenetetrahydrofolate dehydrogenase (NADP+) / methenyltetrahydrofolate cyclohydrolase: folD.
4) 10-Formyltetrahydrofolate <=> Tetrahydrofolate. Reaction R00943. No gene is listed for this step.

## Reaction sequence 27 (genes listed for only part of it)
1) IMP <=> N6-(1,2-Dicarboxyethyl)-AMP. Reaction R01135. No gene is listed for this step.
2) N6-(1,2-Dicarboxyethyl)-AMP <=> AMP. Reaction R01083. No gene is listed for this step.
3) AMP <=> ADP. ATP + AMP <=> 2 ADP (R00127, EC 2.7.4.3). Catalysed by adenylate kinase: adk (CTL0383).
4) ADP <=> ATP. ATP + NDP <=> ADP + Nucleoside triphosphate (R00331, EC 2.7.4.6). Catalysed by nucleoside-diphosphate kinase: ndk.

## Reaction sequence 28 (genes listed for only part of it)
1) IMP <=> Xanthosine 5'-phosphate. Reaction R01130. No gene is listed for this step.
2) Xanthosine 5'-phosphate <=> GMP. Reaction R01230 or R01231. No gene is listed for this step.
3) GMP <=> GDP. ATP + GMP <=> ADP + GDP (R00332, EC 2.7.4.8). Catalysed by guanylate kinase: gmk (CTL0285).
4) GDP <=> GTP. ATP + GDP <=> ADP + GTP (R00330, EC 2.7.4.6). Catalysed by nucleoside-diphosphate kinase: ndk.

## Reaction sequence 29 (genes listed for only part of it)
1) sn-Glycerol 3-phosphate <=> 1-Acyl-sn-glycerol 3-phosphate. sn-Glycerol 3-phosphate + Acyl-CoA <=> 1-Acyl-sn-glycerol 3-phosphate + CoA (R00851, EC 2.3.1.15). Catalysed by glycerol-3-phosphate O-acyltransferase: plsB (CTL0176).
2) 1-Acyl-sn-glycerol 3-phosphate <=> Phosphatidate. Phosphatidate + CoA <=> 1-Acyl-sn-glycerol 3-phosphate + Acyl-CoA (R02241, EC 2.3.1.51). Catalysed by 1-acyl-sn-glycerol-3-phosphate acyltransferase: CTL0144, plsC (CTL0713).
3) Phosphatidate <=> 1,2-Diacyl-sn-glycerol. Reaction R02239. No gene is listed for this step.
4) 1,2-Diacyl-sn-glycerol <=> Triacylglycerol. Reaction R02251. No gene is listed for this step.

## Reaction sequence 30 (genes listed for only part of it)
1) Octanoyl-[acp] <=> [Lipoyl-carrier protein E2]-N6-octanoyl-L-lysine. Reaction R12427. No gene is listed for this step.
2) [Lipoyl-carrier protein E2]-N6-octanoyl-L-lysine <=> Enzyme N6-(dihydrolipoyl)lysine. [Lipoyl-carrier protein E2]-N6-octanoyl-L-lysine + [Fe-S] cluster scaffold protein carrying a [4Fe-4S]2+ cluster + 2 S-Adenosyl-L-methionine + 2 Reduced [2Fe-2S] ferredoxin + 8 H+ <=> Enzyme N6-(dihydrolipoyl)lysine + [Fe-S] cluster scaffold protein + 2 Hydrogen sulfide + 4 Fe2+ + 2 L-Methionine + 2 5'-Deoxyadenosine + 2 Oxidized [2Fe-2S] ferredoxin (R12423, EC 2.8.1.8). Catalysed by lipoyl synthase: lipA (CTL0821).
3) From the substrate of step 1: Octanoyl-[acp] <=> [Glycine cleavage system H]-N6-octanoyl-L-lysine. Reaction R12428. No gene is listed for this step.
4) [Glycine cleavage system H]-N6-octanoyl-L-lysine <=> Dihydrolipoylprotein. [Glycine cleavage system H]-N6-octanoyl-L-lysine + [Fe-S] cluster scaffold protein carrying a [4Fe-4S]2+ cluster + 2 S-Adenosyl-L-methionine + 2 Reduced [2Fe-2S] ferredoxin + 8 H+ <=> Dihydrolipoylprotein + [Fe-S] cluster scaffold protein + 2 Hydrogen sulfide + 4 Fe2+ + 2 L-Methionine + 2 5'-Deoxyadenosine + 2 Oxidized [2Fe-2S] ferredoxin (R12424, EC 2.8.1.8). Catalysed by lipoyl synthase: lipA.

## Reaction sequence 31 (genes listed for only part of it)
1) GMP <=> Guanosine. GMP + H2O <=> Guanosine + Orthophosphate (R01227, EC 3.1.3.5). Catalysed by 5'/3'-nucleotidase: surE.
2) Guanosine <=> Guanine. Guanosine + Orthophosphate <=> Guanine + alpha-D-Ribose 1-phosphate (R02147, EC 2.4.2.1). Catalysed by purine-nucleoside/S-methyl-5'-thioadenosine phosphorylase / adenosine deaminase: CTL0312.
3) Guanine <=> Xanthine. Reaction R01676. No gene is listed for this step.
4) Xanthine <=> Urate. Reaction R02103 or R02107. No gene is listed for this step.

## Further reactions
* 5'-Methylthioadenosine <=> S-Methyl-5-thio-D-ribose 1-phosphate. 5'-Methylthioadenosine + Orthophosphate <=> Adenine + S-Methyl-5-thio-D-ribose 1-phosphate (R01402, EC 2.4.2.28). Catalysed by purine-nucleoside/S-methyl-5'-thioadenosine phosphorylase / adenosine deaminase: CTL0312.
* trans-Anhydromevalonate 5-phosphate <=> Isopentenyl phosphate. trans-Anhydromevalonate 5-phosphate <=> Isopentenyl phosphate + CO2 (R12895, EC 4.1.1.126). Catalysed by flavin prenyltransferase: CTL0472.
* D-Fructose 6-phosphate <=> D-Fructose 1,6-bisphosphate. ATP + D-Fructose 6-phosphate <=> ADP + D-Fructose 1,6-bisphosphate (R00756, EC 2.7.1.11). Catalysed by 6-phosphofructokinase 1: pfkA (CTL0457).
* Glycine <=> Ammonia. Glycine + Tetrahydrofolate + NAD+ <=> 5,10-Methylenetetrahydrofolate + Ammonia + CO2 + NADH + H+ (R01221, EC 1.4.1.27). Catalysed by dihydrolipoyl dehydrogenase: lpdA; glycine cleavage system H protein: gcsH (CTL0534).
* Demethylmenaquinol <=> Menaquinol. Demethylmenaquinol + S-Adenosyl-L-methionine <=> Menaquinol + S-Adenosyl-L-homocysteine (R09736, EC 2.1.1.163). Catalysed by demethylmenaquinone methyltransferase / 2-methoxy-6-polyprenyl-1,4-benzoquinol methylase: ubiE (CTL0687).
* 4-Hydroxybenzoate + all-trans-Polyprenyl diphosphate <=> 4-Hydroxy-3-polyprenylbenzoate. all-trans-Polyprenyl diphosphate + 4-Hydroxybenzoate <=> 4-Hydroxy-3-polyprenylbenzoate + Diphosphate (R05000, EC 2.5.1.39). Catalysed by 4-hydroxybenzoate polyprenyltransferase: ubiA (CTL0471).
* 4-Hydroxy-3-polyprenylbenzoate <=> 2-Polyprenylphenol. 2-Polyprenylphenol + CO2 <=> 4-Hydroxy-3-polyprenylbenzoate (R04985, EC 4.1.1.98). Catalysed by flavin prenyltransferase: CTL0472.
* 2-Methoxy-6-all-trans-polyprenyl-1,4-benzoquinol <=> 5-Methoxy-2-methyl-3-(all-trans-polyprenyl)benzene-1,4-diol. S-Adenosyl-L-methionine + 2-Methoxy-6-all-trans-polyprenyl-1,4-benzoquinol <=> S-Adenosyl-L-homocysteine + 5-Methoxy-2-methyl-3-(all-trans-polyprenyl)benzene-1,4-diol (R09737, EC 2.1.1.201). Catalysed by demethylmenaquinone methyltransferase / 2-methoxy-6-polyprenyl-1,4-benzoquinol methylase: ubiE.
* 4-Methyl-2-oxopentanoate + Thiamin diphosphate <=> 3-Methyl-1-hydroxybutyl-ThPP + CO2 (R07601, EC 1.2.4.4). Catalysed by 2-oxoisovalerate dehydrogenase E1 component: CTL0594.
* 3-Methyl-1-hydroxybutyl-ThPP + Enzyme N6-(lipoyl)lysine <=> [Dihydrolipoyllysine-residue (2-methylpropanoyl)transferase] S-(3-methylbutanoyl)dihydrolipoyllysine + Thiamin diphosphate (R07602, EC 1.2.4.4). Catalysed by 2-oxoisovalerate dehydrogenase E1 component: CTL0594.
* D-Mannose 6-phosphate <=> D-Mannose 1-phosphate (R01818, EC 5.4.2.8). Catalysed by phosphomannomutase: mrsA (CTL0547).
* Oxaloacetate <=> L-Aspartate. L-Aspartate + 2-Oxoglutarate <=> Oxaloacetate + L-Glutamate (R00355, EC 2.6.1.1). Catalysed by aspartate aminotransferase: aspC (CTL0005).
* Anthraniloyl-CoA <=> 2-Methylquinolin-4-ol. Anthraniloyl-CoA + 2 Malonyl-CoA <=> 2-Methylquinolin-4-ol + 3 CO2 + 3 CoA (R12049, EC 2.3.1.-). Catalysed by acyl carrier protein: acpP (CTL0488).
* Indoleglycerol phosphate <=> Indole. Indoleglycerol phosphate <=> Indole + D-Glyceraldehyde 3-phosphate (R02340, EC 4.2.1.20). Catalysed by tryptophan synthase alpha chain: trpA (CTL0424); tryptophan synthase beta chain: trpB (CTL0423).
* Pimeloyl-[acyl-carrier protein] <=> 8-Amino-7-oxononanoate. Pimeloyl-[acyl-carrier protein] + L-Alanine <=> 8-Amino-7-oxononanoate + Acyl-carrier protein + CO2 (R10124, EC 2.3.1.47). Catalysed by 8-amino-7-oxononanoate synthase: bioF (CTL0146).
* Pimeloyl-CoA <=> 8-Amino-7-oxononanoate. Pimeloyl-CoA + L-Alanine <=> 8-Amino-7-oxononanoate + CoA + CO2 (R03210, EC 2.3.1.47). Catalysed by 8-amino-7-oxononanoate synthase: bioF.
* Starch <=> Maltodextrin. Starch + n H2O <=> (n+1) Maltodextrin (R11261, EC 3.2.1.68). Catalysed by isoamylase: CTL0298.
* 3-[(1-Carboxyvinyl)oxy]benzoate <=> 6-Amino-6-deoxyfutalosine. S-Adenosyl-L-methionine + 3-[(1-Carboxyvinyl)oxy]benzoate + H2O <=> 6-Amino-6-deoxyfutalosine + L-Methionine + HCO3- (R10667, EC 2.5.1.120). Catalysed by aminodeoxyfutalosine synthase: CTL0685.
* Dehypoxanthine futalosine <=> Cyclic dehypoxanthine futalosine. Dehypoxanthine futalosine + S-Adenosyl-L-methionine <=> Cyclic dehypoxanthine futalosine + 5'-Deoxyadenosine + L-Methionine (R08588, EC 1.21.98.1). Catalysed by cyclic dehypoxanthinyl futalosine synthase: CTL0136.
* Indoleglycerol phosphate <=> L-Tryptophan. L-Serine + Indoleglycerol phosphate <=> L-Tryptophan + D-Glyceraldehyde 3-phosphate + H2O (R02722, EC 4.2.1.20). Catalysed by tryptophan synthase alpha chain: trpA; tryptophan synthase beta chain: trpB.
* (2R)-3-Sulfolactate <=> 3-Sulfopyruvate. (2R)-3-Sulfolactate + NAD+ <=> 3-Sulfopyruvate + NADH + H+ (R07136, EC 1.1.1.37). Catalysed by malate dehydrogenase: mdhC.

Name of this pathway: Metabolic pathways - Chlamydia trachomatis L2/434/Bu
KEGG pathway ctb01100
